One subsystem of SRR9220163.asm1 (Gibbons-Lab/2021_microbiome_course_data), a genome-scale metabolic model of an organism or community that the file does not name: 4 reactions and 3 genes.
The model file names no subsystems; reactions are grouped by the subsystem or pathway that their identifiers have in BiGG, VMH, KEGG or MetaCyc, so a group may be only a fragment of its pathway.

- L-Malate + Nicotinamide adenine dinucleotide → CO2 + Nicotinamide adenine dinucleotide - reduced + Pyruvate in the cytosol. Malic enzyme (NAD) (EC 1.1.1.38, 1.1.1.39), encoded by k141_33_116. Rhea 12653, 12654; KEGG R00214; MetaNetX MNXR101446.
- L-Malate + Nicotinamide adenine dinucleotide phosphate → CO2 + Nicotinamide adenine dinucleotide phosphate - reduced + Pyruvate in the cytosol. Malic enzyme (NADP) (EC 1.1.1.40), encoded by k141_15_312 or k141_33_116. Rhea 18253, 18254; KEGG R00216; MetaNetX MNXR101443.
- H2O + Diphosphate → H+ + 2 Phosphate in the cytosol. Inorganic diphosphatase (EC 3.6.1.1), encoded by k141_48_146. Rhea 24576, 24577; KEGG R00004; MetaNetX MNXR100808.
- H2O + Inorganic triphosphate → H+ + Phosphate + Diphosphate in the cytosol. Inorganic triphosphatase (EC 3.6.1.25), encoded by k141_48_146. Rhea 14157, 14158; KEGG R00138; MetaNetX MNXR103069.

Subsystem: Anaplerotic Reactions